One subsystem of KBase model GCF_000739475.1, a genome-scale metabolic model of Borreliella valaisiana Tom4006: 4 reactions and 2 genes.
The model file names no subsystems; reactions are grouped by the subsystem or pathway that their identifiers have in BiGG, VMH, KEGG or MetaCyc, so a group may be only a fragment of its pathway.

1. ATP:D-xylulose 5-phosphotransferase, EC 2.7.1.17
   ATP + D-Lyxulose <-> ADP + H+ + D-Xylulose5-phosphate  (cytosol)
   Genes: P613_RS02700

2. UTP:alpha-D-glucose-1-phosphate uridylyltransferase, EC 2.7.7.9
   UTP + Glucose-1-phosphate <-> PPi + UDP-glucose  (cytosol)
   Genes: P613_RS01005

3. ATP:D-ribulose 5-phosphotransferase, EC 2.7.1.16, 2.7.1.47
   ADP + H+ + D-Ribulose5-phosphate -> ATP + D-Ribulose  (cytosol)

4. 2,5-dioxopentanoate:NADP+ 5-oxidoreductase, EC 1.2.1.26, 1.2.1.3
   H2O + NADP + 2,5-Dioxopentanoate -> NADPH + 2-Oxoglutarate + 2 H+  (cytosol)

Subsystem: Pentose and glucuronate interconversions